Ketogluconate Metabolism (PW494635)

Organism: Escherichia coli O103:H2 str. 12009
Category: Metabolic
Propagated by homology from PW002003

Summary:
The ketogluconate metabolism starts with the degradation of 2,5-didehydro-D-gluconate either through a NADPH dependent 2,5-diketo-D-gluconate reductase resulting in the release of a NADP and 5-dehydro-D-gluconate or through a NADPH dependent 2,5-diketo-D-gluconate reductase protein complex resulting in the release of a NADP and a 2-keto-L-gulonate. The 2-keto-L-gulonate interacts with a NADPH 2-keto-L-gulonate reductase resulting in a NADP and a L-idonate. The L-idonate interacts with a NADP L-idonate 5-dehydrogenase resulting in the release of hydrogen ion, a NADPH and a 5-dehydro-D-gluconate. The 5-dehydro-D-gluconate interacts with a NADPH driven 5-keto-D-gluconate 5-reductase resulting in the release of a NADP and a D-gluconate. The other way to produce D-gluconate is by having 2,5-Didehydro-D-gluconate interacting with a NADPH and hydrogen ion resulting in the release of a NADP and a 2-keto-D-gluconate which then interact with NADPH a 2-keto-D-gluconate reductase resulting in a NADP and a D-gluconate The D-gluconate is phosphorylated by an ATP driven D-gluconate kinase resulting in a ADP, a hydrogen ion and a D-gluconate 6-phosphate. This compound can either join the Entner-Doudoroff pathway or be metabolized by a NADP dependent 6-phosphogluconate dehydrogenase resulting in a NADPH, a carbon dioxide and a D-ribulose 5-phosphate. The Entner-doudoroff pathway is dehydrated by a phosphogluconate dehydratase resulting in a water molecule and a 2-dehydro-3-deoxy-D-gluconate 6-phosphate. This compound then interacts with a 2-keto-3-deoxygluconate 6-phosphate aldolase resulting in a D-glyceraldehyde 3-phosphate and a pyruvic acid. The d-glyceraldehyde 3-phosphate is incorporated into a glycolysis while the pyruvic acid is decarboxylated into acetyl CoA